sucrose degradation III (sucrose invertase) in an organism or community that the file does not name
Subsystem of CFT073 (PaulineGHG/aucomana), a genome-scale metabolic model of an organism or community that the file does not name. It holds 3 reactions and 11 genes.

1. ATP:D-fructose 6-phosphotransferase (FRUCTOKINASE-RXN)
   β-D-fructofuranose + ATP => H+ + β-D-fructofuranose 6-phosphate + ADP  (cytosol)
   Genes: (c0503) or (c4014 and c4021) or (c4014) or (c4021)

2. Glucose-6-phosphate isomerase (PGLUCISOM-RXN)
   D-glucopyranose 6-phosphate <=> β-D-fructofuranose 6-phosphate  (cytosol)
   Genes: c4991

3. Glucokinase (GLUCOKIN-RXN)
   D-glucopyranose + ATP => D-glucopyranose 6-phosphate + ADP + H+  (cytosol)
   Genes: (c1394) or (c1657) or (c2927) or (c3976) or (c1658) or (c0751) or (c1985)

Genes: c0503, c4014, c4021, c1394, c1657, c2927, c3976, c1658, c0751, c1985, c4991